Cardiolipin Biosynthesis CL(22:5(4Z,7Z,10Z,13Z,16Z)/20:4(5Z,8Z,11Z,14Z)/22:5(7Z,10Z,13Z,16Z,19Z)/18:0) (SMP0029961, PW030838)

Organism: Homo sapiens
Category: Metabolic

Description:
Cardiolipin (CL) is an important component of the inner mitochondrial membrane where it constitutes about 20% of the total lipid composition. It is essential for the optimal function of numerous enzymes that are involved in mitochondrial energy metabolism. (Wikipedia) Cardiolipin biosynthesis occurs mainly in the mitochondria, but there also exists an alternative synthesis route for CDP-diacylglycerol that takes place in the endoplasmic reticulum. This second route may supplement this pathway. All membrane-localized enzymes are coloured dark green in the image. First, dihydroxyacetone phosphate (or glycerone phosphate) from glycolysis is used by the cytosolic enzyme glycerol-3-phosphate dehydrogenase [NAD(+)] to synthesize sn-glycerol 3-phosphate. Second, the mitochondrial outer membrane enzyme glycerol-3-phosphate acyltransferase esterifies an acyl-group to the sn-1 position of sn-glycerol 3-phosphate to form 1-acyl-sn-glycerol 3-phosphate (lysophosphatidic acid or LPA). Third, the enzyme 1-acyl-sn-glycerol-3-phosphate acyltransferase converts LPA into phosphatidic acid (PA or 1,2-diacyl-sn-glycerol 3-phosphate) by esterifying an acyl-group to the sn-2 position of the glycerol backbone. PA is then transferred to the inner mitochondrial membrane to continue cardiolipin synthesis. Fourth, magnesium-dependent phosphatidate cytidylyltransferase catalyzes the conversion of PA into CDP-diacylglycerol. Fifth, CDP-diacylglycerol--glycerol-3-phosphate 3-phosphatidyltransferase synthesizes phosphatidylglycerophosphate (PGP). Sixth, phosphatidylglycerophosphatase and protein-tyrosine phosphatase dephosphorylates PGP to form phosphatidylglycerol (PG). Last, cardiolipin synthase catalyzes the synthesis of cardiolipin by transferring a phosphatidyl group from a second CDP-diacylglycerol to PG. It requires a divalent metal cation cofactor.

Steps:
1. NADH + Dihydroxyacetone phosphate + Hydrogen Ion => NAD + Glycerol 3-phosphate; enzyme: Glycerol-3-phosphate dehydrogenase [NAD(+)], cytoplasmic (GPD1)
2. Osbondoyl-CoA + Glycerol 3-phosphate => Coenzyme A + LPA(22:5(4Z,7Z,10Z,13Z,16Z)/0:0); enzyme: Glycerol-3-phosphate acyltransferase 1, mitochondrial (GPAM)
3. Arachidonyl-CoA + LPA(22:5(4Z,7Z,10Z,13Z,16Z)/0:0) => Coenzyme A + PA(22:5(4Z,7Z,10Z,13Z,16Z)/20:4(5Z,8Z,11Z,14Z)); enzyme: 1-acyl-sn-glycerol-3-phosphate acyltransferase epsilon (AGPAT5)
4. Cytidine triphosphate + PA(22:5(4Z,7Z,10Z,13Z,16Z)/20:4(5Z,8Z,11Z,14Z)) => CDP-DG(22:5(4Z,7Z,10Z,13Z,16Z)/20:4(5Z,8Z,11Z,14Z)) + Pyrophosphate; enzyme: Phosphatidate cytidylyltransferase 2 (CDS2); EC 2.7.7.41
5. CDP-DG(22:5(4Z,7Z,10Z,13Z,16Z)/20:4(5Z,8Z,11Z,14Z)) + Glycerol 3-phosphate => Cytidine monophosphate + PGP(22:5(4Z,7Z,10Z,13Z,16Z)/20:4(5Z,8Z,11Z,14Z)); enzyme: CDP-diacylglycerol--glycerol-3-phosphate 3-phosphatidyltransferase, mitochondrial (PGS1); EC 2.7.8.5
6. Water + PGP(22:5(4Z,7Z,10Z,13Z,16Z)/20:4(5Z,8Z,11Z,14Z)) => PG(22:5(4Z,7Z,10Z,13Z,16Z)/20:4(5Z,8Z,11Z,14Z)) + Phosphate; enzyme: Phosphatidylglycerophosphatase and protein-tyrosine phosphatase 1 (PTPMT1)
7. CDP-DG(22:5(7Z,10Z,13Z,16Z,19Z)/18:0) + PG(22:5(4Z,7Z,10Z,13Z,16Z)/20:4(5Z,8Z,11Z,14Z)) => Cytidine monophosphate + CL(22:5(4Z,7Z,10Z,13Z,16Z)/20:4(5Z,8Z,11Z,14Z)/22:5(7Z,10Z,13Z,16Z,19Z)/18:0); enzyme: Cardiolipin synthase (CRLS1)

Linked pathways:
Glycolysis via Dihydroxyacetone phosphate

Proteins:
Phosphatidate cytidylyltransferase 2 (CDS2, O95674); Cardiolipin synthase (CRLS1, Q9UJA2); CDP-diacylglycerol--glycerol-3-phosphate 3-phosphatidyltransferase, mitochondrial (PGS1, Q32NB8); Glycerol-3-phosphate acyltransferase 1, mitochondrial (GPAM, Q9HCL2); Glycerol-3-phosphate dehydrogenase [NAD(+)], cytoplasmic (GPD1, P21695); Phosphatidylglycerophosphatase and protein-tyrosine phosphatase 1 (PTPMT1, Q8WUK0); 1-acyl-sn-glycerol-3-phosphate acyltransferase epsilon (AGPAT5, Q9NUQ2)

Metabolites:
Arachidonyl-CoA; CDP-DG(22:5(4Z,7Z,10Z,13Z,16Z)/20:4(5Z,8Z,11Z,14Z)); CDP-DG(22:5(7Z,10Z,13Z,16Z,19Z)/18:0); CL(22:5(4Z,7Z,10Z,13Z,16Z)/20:4(5Z,8Z,11Z,14Z)/22:5(7Z,10Z,13Z,16Z,19Z)/18:0); Coenzyme A; Cytidine monophosphate; Cytidine triphosphate; Dihydroxyacetone phosphate; Glycerol 3-phosphate; Hydrogen Ion; LPA(22:5(4Z,7Z,10Z,13Z,16Z)/0:0); NAD; NADH; Osbondoyl-CoA; PA(22:5(4Z,7Z,10Z,13Z,16Z)/20:4(5Z,8Z,11Z,14Z)); PG(22:5(4Z,7Z,10Z,13Z,16Z)/20:4(5Z,8Z,11Z,14Z)); PGP(22:5(4Z,7Z,10Z,13Z,16Z)/20:4(5Z,8Z,11Z,14Z)); Phosphate; Pyrophosphate; Water

References:
PMID 16678169, PMID 21173190, PMID 22409430, PMID 18238778, PMID 16460752, PMID 24549054, PMID 7772607, PMID 14702039, PMID 17974005